Pathway: Microbial metabolism in diverse environments - Chenggangzhangella methanolivorans (part 2 of 2)
KEGG pathway cmet01120
Organism: Chenggangzhangella methanolivorans (Prokaryotes > Bacteria > Alphaproteobacteria > Chenggangzhangella)
Derived from the reference map by orthology, which does not show that the pathway is active here.
Only part of this genome's gene assignments is listed here.

Further reactions:
  2-Oxoglutarate <=> Succinyl-CoA. 2-Oxoglutarate + CoA + NAD+ <=> Succinyl-CoA + CO2 + NADH + H+ (R08549, EC 1.2.1.105). Catalysed by 2-oxoglutarate dehydrogenase E1 component: K6K41_14880; dihydrolipoyl dehydrogenase: lpdA.
  4-Aminobutanoate <=> Succinate semialdehyde. 4-Aminobutanoate + Pyruvate <=> Succinate semialdehyde + L-Alanine (R10178, EC 2.6.1.96). Catalysed by 4-aminobutyrate---pyruvate transaminase: K6K41_00070.
  L-Glutamate <=> L-Glutamyl-tRNA(Glu). tRNA(Glu) + L-Glutamate + ATP <=> L-Glutamyl-tRNA(Glu) + Diphosphate + AMP (R05578, EC 6.1.1.17). Catalysed by glutamyl-tRNA synthetase: K6K41_03135.
  5-Aminolevulinate <=> Porphobilinogen. 2 5-Aminolevulinate <=> Porphobilinogen + 2 H2O (R00036, EC 4.2.1.24). Catalysed by porphobilinogen synthase: hemB (K6K41_27060).
  Porphobilinogen <=> Hydroxymethylbilane. 4 Porphobilinogen + H2O <=> Hydroxymethylbilane + 4 Ammonia (R00084, EC 2.5.1.61). Catalysed by hydroxymethylbilane synthase: hemC (K6K41_14580).
  Hydroxymethylbilane <=> Uroporphyrinogen III. Hydroxymethylbilane <=> Uroporphyrinogen III + H2O (R03165, EC 4.2.1.75). Catalysed by uroporphyrinogen-III synthase: K6K41_14575.
  Uroporphyrinogen III <=> Precorrin 2. 2 S-Adenosyl-L-methionine + Uroporphyrinogen III <=> 2 S-Adenosyl-L-homocysteine + Precorrin 2 (R03194, EC 2.1.1.107). Catalysed by uroporphyrin-III C-methyltransferase / precorrin-2 dehydrogenase / sirohydrochlorin ferrochelatase: cysG (K6K41_08545); uroporphyrin-III C-methyltransferase: cobA (K6K41_26935).
  Precorrin 2 <=> Sirohydrochlorin. Precorrin 2 + NAD+ <=> Sirohydrochlorin + NADH + H+ (R03947, EC 1.3.1.76). Catalysed by uroporphyrin-III C-methyltransferase / precorrin-2 dehydrogenase / sirohydrochlorin ferrochelatase: cysG.
  3-Phospho-D-glycerate <=> 3-Phosphonooxypyruvate. 3-Phospho-D-glycerate + NAD+ <=> 3-Phosphonooxypyruvate + NADH + H+ (R01513, EC 1.1.1.95). Catalysed by D-3-phosphoglycerate dehydrogenase / 2-oxoglutarate reductase: serA (K6K41_02025).
  D-Ribose 5-phosphate <=> 5-Phospho-alpha-D-ribose 1-diphosphate. ATP + D-Ribose 5-phosphate <=> AMP + 5-Phospho-alpha-D-ribose 1-diphosphate (R01049, EC 2.7.6.1). Catalysed by ribose-phosphate pyrophosphokinase: K6K41_07515.
  D-Lysine <=> 6-Amino-2-oxohexanoate. D-Lysine + 2-Oxo acid <=> 6-Amino-2-oxohexanoate + D-Amino acid (R02851, EC 2.6.1.21). Catalysed by D-alanine transaminase: K6K41_00540.
  L-Serine <=> O-Acetyl-L-serine. L-Serine + Acetyl-CoA <=> O-Acetyl-L-serine + CoA (R00586, EC 2.3.1.30). Catalysed by serine O-acetyltransferase: cysE (K6K41_23270).
  Hydrogen sulfide + O-Acetyl-L-serine <=> Acetate + L-Cysteine. O-Acetyl-L-serine + Hydrogen sulfide <=> L-Cysteine + Acetate (R00897, EC 2.5.1.47). Catalysed by cysteine synthase: K6K41_19100.
  L-Serine <=> 5,10-Methylenetetrahydromethanopterin. L-Serine + 5,6,7,8-Tetrahydromethanopterin <=> 5,10-Methylenetetrahydromethanopterin + Glycine + H2O (R09099, EC 2.1.2.1). Catalysed by glycine hydroxymethyltransferase: K6K41_00990.
  5,10-Methylenetetrahydromethanopterin <=> 5,10-Methenyltetrahydromethanopterin. 5,10-Methylenetetrahydromethanopterin + NADP+ <=> 5,10-Methenyltetrahydromethanopterin + NADPH (R08059, EC 1.5.1.-). Catalysed by methylenetetrahydrofolate/methylenetetrahydromethanopterin dehydrogenase (NADP+): K6K41_15055.
  2-Phospho-D-glycerate <=> 3-Phospho-D-glycerate (R01518, EC 5.4.2.11). Catalysed by 2,3-bisphosphoglycerate-dependent phosphoglycerate mutase: K6K41_11855, K6K41_21275.
  4-Maleylacetoacetate <=> 4-Fumarylacetoacetate (R03181, EC 5.2.1.2). Catalysed by maleylacetoacetate isomerase: maiA (K6K41_07490).
  3-Fumarylpyruvate <=> Fumarate + Pyruvate. 3-Fumarylpyruvate + H2O <=> Fumarate + Pyruvate (R01085, EC 3.7.1.20). Catalysed by fumarylpyruvate hydrolase: K6K41_05515.
  4-Hydroxybenzoate <=> Phenol. 4-Hydroxybenzoate <=> Phenol + CO2 (R01238, EC 4.1.1.61). Catalysed by flavin prenyltransferase: K6K41_10815.
  Formate <=> CO2. Formate + NAD+ <=> H+ + CO2 + NADH (R00519, EC 1.17.1.9). Catalysed by formate dehydrogenase iron-sulfur subunit: fdxH (K6K41_26035); formate dehydrogenase subunit delta: K6K41_27450; formate dehydrogenase subunit gamma: K6K41_26040, K6K41_27470.
  2,3-Dihydroxytoluene <=> 2-Hydroxy-6-keto-2,4-heptadienoate. 2,3-Dihydroxytoluene + Oxygen <=> 2-Hydroxy-6-keto-2,4-heptadienoate (R04089, EC 1.13.11.2). Catalysed by catechol 2,3-dioxygenase: K6K41_14970.
  Formylmethanofuran <=> Formate. Formylmethanofuran + H2O <=> Formate + Methanofuran (R08060, EC 1.2.7.12). Catalysed by formylmethanofuran dehydrogenase subunit A: K6K41_25505; formylmethanofuran dehydrogenase subunit B: K6K41_25500; formylmethanofuran dehydrogenase subunit C: K6K41_25515.
  Formaldehyde <=> 5,10-Methylenetetrahydromethanopterin. 5,6,7,8-Tetrahydromethanopterin + Formaldehyde <=> 5,10-Methylenetetrahydromethanopterin + H2O (R08058, EC 4.2.1.147). Catalysed by 5,6,7,8-tetrahydromethanopterin hydro-lyase: K6K41_20695.
  Methylamine <=> N-Methyl-L-glutamate. Methylamine + L-Glutamate <=> Ammonia + N-Methyl-L-glutamate (R01586, EC 2.1.1.21). Catalysed by methylamine---glutamate N-methyltransferase subunit A: K6K41_10850; methylamine---glutamate N-methyltransferase subunit B: K6K41_10845; methylamine---glutamate N-methyltransferase subunit C: K6K41_10840.
  N-Methyl-L-glutamate <=> Formaldehyde. N-Methyl-L-glutamate + Acceptor + H2O <=> L-Glutamate + Formaldehyde + Reduced acceptor (R00609, EC 1.5.99.5). Catalysed by methylglutamate dehydrogenase subunit A: K6K41_13550; methylglutamate dehydrogenase subunit B: K6K41_13545; methylglutamate dehydrogenase subunit C: K6K41_13540; methylglutamate dehydrogenase subunit D: K6K41_13535.
  D-Gluconic acid <=> 6-Phospho-D-gluconate. ATP + D-Gluconic acid <=> ADP + 6-Phospho-D-gluconate (R01737, EC 2.7.1.12). Catalysed by gluconokinase: K6K41_09085.
  L-Aspartate 4-semialdehyde <=> (2S,4S)-4-Hydroxy-2,3,4,5-tetrahydrodipicolinate. L-Aspartate 4-semialdehyde + Pyruvate <=> (2S,4S)-4-Hydroxy-2,3,4,5-tetrahydrodipicolinate + H2O (R10147, EC 4.3.3.7). Catalysed by 4-hydroxy-tetrahydrodipicolinate synthase: K6K41_16660, dapA (K6K41_26845).
  Xanthine <=> Urate. Xanthine + NAD+ + H2O <=> Urate + NADH + H+ (R02103, EC 1.17.1.4). Catalysed by xanthine dehydrogenase YagR molybdenum-binding subunit: K6K41_06035; xanthine dehydrogenase YagS FAD-binding subunit: K6K41_06040; xanthine dehydrogenase YagT iron-sulfur-binding subunit: K6K41_06045, K6K41_19690, K6K41_27550.
  5-Hydroxyisourate <=> 5-Hydroxy-2-oxo-4-ureido-2,5-dihydro-1H-imidazole-5-carboxylate. 5-Hydroxyisourate + H2O <=> 5-Hydroxy-2-oxo-4-ureido-2,5-dihydro-1H-imidazole-5-carboxylate (R06601, EC 3.5.2.17). Catalysed by 5-hydroxyisourate hydrolase: uraH (K6K41_00415).
  Allantoate <=> (S)-Ureidoglycolate + Urea. Allantoate + H2O <=> (S)-Ureidoglycolate + Urea (R02422, EC 3.5.3.4). Catalysed by allantoicase: alc (K6K41_18745).
  Urea <=> HCO3- + Ammonia. Urea + 2 H2O <=> HCO3- + 2 Ammonia (R13420, EC 3.5.1.5). Catalysed by urease subunit alpha: ureC (K6K41_19245); urease subunit gamma/beta: K6K41_19250, K6K41_27730.
  Ammonia <=> L-Glutamine. ATP + L-Glutamate + Ammonia <=> ADP + Orthophosphate + L-Glutamine (R00253, EC 6.3.1.2). Catalysed by glutamine synthetase: K6K41_03840, K6K41_05545, glnT (K6K41_13010), K6K41_13600.
  (S)-Allantoin <=> (R)(-)-Allantoin (R03925, EC 5.1.99.3). Catalysed by allantoin racemase: K6K41_18735.
  Acrylic acid <=> Acrylamide. Acrylic acid + Ammonia <=> Acrylamide + H2O (R05551, EC 3.5.1.4). Catalysed by amidase: K6K41_00180, K6K41_02465.
  3'-Phosphoadenylyl sulfate <=> Adenylyl sulfate. 3'-Phosphoadenylyl sulfate + H2O <=> Adenylyl sulfate + Orthophosphate (R00508, EC 3.1.3.7). Catalysed by 3'(2'), 5'-bisphosphate nucleotidase: cysQ (K6K41_20995).
  Sulfite <=> Sulfate. Sulfite + H2O + 2 Ferricytochrome c <=> Sulfate + 2 Ferrocytochrome c + 2 H+ (R00528, EC 1.8.2.1). Catalysed by sulfite dehydrogenase (cytochrome) subunit B: K6K41_10430; sulfite dehydrogenase (cytochrome) subunit A: K6K41_10425.
  Sulfite <=> Sulfate. Sulfite + Oxygen + H2O <=> Sulfate + Hydrogen peroxide (R00533, EC 1.8.3.1). Catalysed by sulfite oxidase: K6K41_10410.
  Hydrogen sulfide <=> Polysulfide. n Hydrogen sulfide + n Quinone <=> Polysulfide + n Hydroquinone (R10152, EC 1.8.5.4). Catalysed by sulfide:quinone oxidoreductase: K6K41_12455.
  Thiosulfate <=> Sulfite. Thiosulfate + Cyanide ion <=> Sulfite + Thiocyanate (R01931, EC 2.8.1.1). Catalysed by thiosulfate/3-mercaptopyruvate sulfurtransferase: K6K41_24825, sseA (K6K41_25655).
  D-Glucose 1-phosphate <=> UDP-glucose. UTP + D-Glucose 1-phosphate <=> Diphosphate + UDP-glucose (R00289, EC 2.7.7.9). Catalysed by UTP--glucose-1-phosphate uridylyltransferase: K6K41_06590.
  UDP-glucose <=> UDP-glucuronate. UDP-glucose + H2O + 2 NAD+ <=> UDP-glucuronate + 2 NADH + 2 H+ (R00286, EC 1.1.1.22). Catalysed by UDPglucose 6-dehydrogenase: K6K41_24110.
  O-Phospho-L-serine <=> L-Serine. O-Phospho-L-serine + H2O <=> L-Serine + Orthophosphate (R00582, EC 3.1.3.3). Catalysed by phosphoserine phosphatase: serB (K6K41_04155).
  Ethanol <=> Acetaldehyde. Ethanol + NADP+ <=> Acetaldehyde + NADPH + H+ (R00746, EC 1.1.1.2). Catalysed by alcohol dehydrogenase (NADP+): K6K41_26545.
  beta-D-Glucose <=> beta-D-Glucose 6-phosphate. ATP + beta-D-Glucose <=> ADP + beta-D-Glucose 6-phosphate (R01600, EC 2.7.1.2). Catalysed by glucokinase: glk (K6K41_16745).
  alpha-D-Glucose <=> alpha-D-Glucose 6-phosphate. ATP + alpha-D-Glucose <=> ADP + alpha-D-Glucose 6-phosphate (R01786, EC 2.7.1.2). Catalysed by glucokinase: glk.
  D-Glucose 1-phosphate <=> alpha-D-Glucose 6-phosphate (R00959, EC 5.4.2.2). Catalysed by phosphoglucomutase: pgm (K6K41_11970); phosphomannomutase / phosphoglucomutase: K6K41_24105.
  Pyridoxine <=> Pyridoxal. Pyridoxine + NADP+ <=> Pyridoxal + NADPH + H+ (R01708, EC 1.1.1.65). Catalysed by pyridoxine 4-dehydrogenase: K6K41_07535, K6K41_14805.
  L-Homoserine <=> O-Phospho-L-homoserine. ATP + L-Homoserine <=> ADP + O-Phospho-L-homoserine (R01771, EC 2.7.1.39). Catalysed by homoserine kinase type II: K6K41_09730.
  L-Threonine <=> Glycine. L-Threonine <=> Glycine + Acetaldehyde (R00751, EC 4.1.2.48). Catalysed by threonine aldolase: K6K41_06565.
  L-Homoserine <=> O-Succinyl-L-homoserine. Succinyl-CoA + L-Homoserine <=> CoA + O-Succinyl-L-homoserine (R01777, EC 2.3.1.46). Catalysed by homoserine O-acetyltransferase/O-succinyltransferase: K6K41_11810, K6K41_19320.
  2-Dehydro-3-deoxy-L-rhamnonate <=> (S)-Lactaldehyde. 2-Dehydro-3-deoxy-L-rhamnonate <=> (S)-Lactaldehyde + Pyruvate (R02261, EC 4.1.2.53). Catalysed by 2-dehydro-3-deoxy-L-rhamnonate aldolase: K6K41_20475.
  N-Succinyl-LL-2,6-diaminoheptanedioate <=> LL-2,6-Diaminoheptanedioate. N-Succinyl-LL-2,6-diaminoheptanedioate + H2O <=> Succinate + LL-2,6-Diaminoheptanedioate (R02734, EC 3.5.1.18). Catalysed by succinyl-diaminopimelate desuccinylase: dapE (K6K41_13725).
  2-Carboxy-2,5-dihydro-5-oxofuran-2-acetate <=> 2-Oxo-2,3-dihydrofuran-5-acetate. 2-Carboxy-2,5-dihydro-5-oxofuran-2-acetate <=> 2-Oxo-2,3-dihydrofuran-5-acetate + CO2 (R03470, EC 4.1.1.44). Catalysed by 4-carboxymuconolactone decarboxylase: K6K41_23945.
  (2E)-5-Methylhexa-2,4-dienoyl-CoA <=> 3-Hydroxy-5-methylhex-4-enoyl-CoA. (2E)-5-Methylhexa-2,4-dienoyl-CoA + H2O <=> 3-Hydroxy-5-methylhex-4-enoyl-CoA (R08093, EC 4.2.1.17). Catalysed by enoyl-CoA hydratase: K6K41_14160.
  2-Aminoethylphosphonate <=> Phosphonoacetaldehyde. 2-Aminoethylphosphonate + Pyruvate <=> Phosphonoacetaldehyde + L-Alanine (R04152, EC 2.6.1.37). Catalysed by 2-aminoethylphosphonate-pyruvate transaminase: K6K41_08400.
  O-Phospho-L-serine <=> 3-Phosphonooxypyruvate. O-Phospho-L-serine + 2-Oxoglutarate <=> 3-Phosphonooxypyruvate + L-Glutamate (R04173, EC 2.6.1.52). Catalysed by phosphoserine aminotransferase: K6K41_20955.
  2,3,4,5-Tetrahydrodipicolinate <=> (2S,4S)-4-Hydroxy-2,3,4,5-tetrahydrodipicolinate. 2,3,4,5-Tetrahydrodipicolinate + NAD+ + H2O <=> (2S,4S)-4-Hydroxy-2,3,4,5-tetrahydrodipicolinate + NADH + H+ (R04198, EC 1.17.1.8). Catalysed by 4-hydroxy-tetrahydrodipicolinate reductase: dapB (K6K41_11860).
  2,3,4,5-Tetrahydrodipicolinate <=> (2S,4S)-4-Hydroxy-2,3,4,5-tetrahydrodipicolinate. 2,3,4,5-Tetrahydrodipicolinate + NADP+ + H2O <=> (2S,4S)-4-Hydroxy-2,3,4,5-tetrahydrodipicolinate + NADPH + H+ (R04199, EC 1.17.1.8). Catalysed by 4-hydroxy-tetrahydrodipicolinate reductase: dapB.
  Protoanemonin <=> cis-Acetylacrylate. Protoanemonin + H2O <=> cis-Acetylacrylate (R05510, EC 3.1.1.45). Catalysed by carboxymethylenebutenolidase: K6K41_20655.
  2,3,4,5-Tetrahydrodipicolinate <=> N-Succinyl-2-L-amino-6-oxoheptanedioate. Succinyl-CoA + 2,3,4,5-Tetrahydrodipicolinate + H2O <=> CoA + N-Succinyl-2-L-amino-6-oxoheptanedioate (R04365, EC 2.3.1.117). Catalysed by 2,3,4,5-tetrahydropyridine-2,6-dicarboxylate N-succinyltransferase: dapD (K6K41_13720).
  N-Succinyl-LL-2,6-diaminoheptanedioate <=> N-Succinyl-2-L-amino-6-oxoheptanedioate. N-Succinyl-LL-2,6-diaminoheptanedioate + 2-Oxoglutarate <=> N-Succinyl-2-L-amino-6-oxoheptanedioate + L-Glutamate (R04475, EC 2.6.1.17). Catalysed by acetylornithine/N-succinyldiaminopimelate aminotransferase: K6K41_15145; N-succinyldiaminopimelate aminotransferase: K6K41_27415.
  cis-4-Carboxymethylenebut-2-en-4-olide <=> 2-Maleylacetate. cis-4-Carboxymethylenebut-2-en-4-olide + H2O <=> 2-Maleylacetate (R03893, EC 3.1.1.45). Catalysed by carboxymethylenebutenolidase: K6K41_20655.
  3-Sulfocatechol <=> 2-Hydroxymuconate. 3-Sulfocatechol + Oxygen + H2O <=> 2-Hydroxymuconate + Sulfite (R07795, EC 1.13.11.2). Catalysed by catechol 2,3-dioxygenase: K6K41_14970.
  Ethanol <=> Acetaldehyde. Ethanol + 2 Ferricytochrome c <=> 2 Ferrocytochrome c + Acetaldehyde + 2 H+ (R05198, EC 1.1.2.8). Catalysed by alcohol dehydrogenase (cytochrome c): K6K41_05430.
  2-Chloroethanol <=> Chloroacetaldehyde. 2-Chloroethanol + 2 Ferricytochrome c <=> Chloroacetaldehyde + 2 Ferrocytochrome c + 2 H+ (R05285, EC 1.1.2.8). Catalysed by alcohol dehydrogenase (cytochrome c): K6K41_05430.
  2-Chloroethanol <=> Chloroacetaldehyde. 2-Chloroethanol + 2 Ferricytochrome cL <=> Chloroacetaldehyde + 2 Ferrocytochrome cL + 2 H+ (R09128, EC 1.1.2.7). Catalysed by methanol dehydrogenase (cytochrome c) subunit 1: K6K41_19550; methanol dehydrogenase (cytochrome c) subunit 2: K6K41_19565.
  3-Vinylcatechol <=> 2-Hydroxy-6-oxoocta-2,4,7-trienoate. 3-Vinylcatechol + Oxygen <=> 2-Hydroxy-6-oxoocta-2,4,7-trienoate (R05404, EC 1.13.11.2). Catalysed by catechol 2,3-dioxygenase: K6K41_14970.
  Phenylacetaldehyde <=> Phenylacetic acid. Phenylacetaldehyde + NAD+ + H2O <=> Phenylacetic acid + NADH + H+ (R02536, EC 1.2.1.39). Catalysed by phenylacetaldehyde dehydrogenase: K6K41_13330.
  4-Chlorocatechol <=> 5-Chloro-2-hydroxymuconic semialdehyde. 4-Chlorocatechol + Oxygen <=> 5-Chloro-2-hydroxymuconic semialdehyde (R05406, EC 1.13.11.2). Catalysed by catechol 2,3-dioxygenase: K6K41_14970.
  cis-2-Chloro-4-carboxymethylenebut-2-en-1,4-olide <=> 2-Chloromaleylacetate. cis-2-Chloro-4-carboxymethylenebut-2-en-1,4-olide + H2O <=> 2-Chloromaleylacetate (R05511, EC 3.1.1.45). Catalysed by carboxymethylenebutenolidase: K6K41_20655.
  trans-4-Carboxymethylenebut-2-en-4-olide <=> 2-Maleylacetate. trans-4-Carboxymethylenebut-2-en-4-olide + H2O <=> 2-Maleylacetate (R06838, EC 3.1.1.45). Catalysed by carboxymethylenebutenolidase: K6K41_20655.
  1-Carboxybiuret <=> Urea-1,3-dicarboxylate. 1-Carboxybiuret + H2O <=> Urea-1,3-dicarboxylate + Ammonia (R12333, EC 3.5.1.131). Catalysed by 1-carboxybiuret hydrolase: K6K41_00335.
  Urea-1-carboxylate <=> CO2. Urea-1-carboxylate + H2O <=> 2 CO2 + 2 Ammonia (R00005, EC 3.5.1.54). Catalysed by allophanate hydrolase: atzF (K6K41_00345).
  Biuret <=> Urea-1-carboxylate. Biuret + H2O <=> Urea-1-carboxylate + Ammonia (R05563, EC 3.5.1.84). Catalysed by biuret amidohydrolase: K6K41_00360.
  Trimethylamine N-oxide <=> Trimethylamine. Trimethylamine + NADPH + H+ + Oxygen <=> Trimethylamine N-oxide + NADP+ + H2O (R05623, EC 1.14.13.148). Catalysed by trimethylamine monooxygenase: K6K41_17915.
  N-Cyclohexylformamide <=> Cyclohexyl isocyanide. N-Cyclohexylformamide <=> Cyclohexyl isocyanide + H2O (R05771, EC 4.2.1.103). Catalysed by cyclohexyl-isocyanide hydratase: K6K41_10785.
  (R)-Limonene <=> Limonene-1,2-epoxide. (R)-Limonene + NADH + Oxygen + H+ <=> Limonene-1,2-epoxide + NAD+ + H2O (R06398, EC 1.14.13.107). Catalysed by limonene 1,2-monooxygenase: K6K41_27575.
  2,5-Dichloro-carboxymethylenebut-2-en-4-olide <=> 2,5-Dichloro-4-oxohex-2-enedioate. 2,5-Dichloro-carboxymethylenebut-2-en-4-olide + H2O <=> 2,5-Dichloro-4-oxohex-2-enedioate (R06835, EC 3.1.1.45). Catalysed by carboxymethylenebutenolidase: K6K41_20655.
  2-Phenylacetamide <=> Phenylacetic acid. 2-Phenylacetamide + H2O <=> Phenylacetic acid + Ammonia (R02540, EC 3.5.1.4). Catalysed by amidase: K6K41_00180, K6K41_02465.
  Benzamide <=> Benzoate. Benzamide + H2O <=> Benzoate + Ammonia (R05590, EC 3.5.1.4). Catalysed by amidase: K6K41_00180, K6K41_02465.
  Trinitrotoluene <=> 4-Hydroxylamino-2,6-dinitrotoluene. Trinitrotoluene + 2 NADPH + 2 H+ <=> 4-Hydroxylamino-2,6-dinitrotoluene + 2 NADP+ + H2O (R08014, EC 1.-.-.-). Catalysed by N-ethylmaleimide reductase: K6K41_26620.
  Trinitrotoluene <=> 4-Hydroxylamino-2,6-dinitrotoluene. Trinitrotoluene + 2 NADH + 2 H+ <=> 4-Hydroxylamino-2,6-dinitrotoluene + 2 NAD+ + H2O (R08017, EC 1.-.-.-). Catalysed by N-ethylmaleimide reductase: K6K41_26620.
  Trinitrotoluene <=> 2-Hydroxylamino-4,6-dinitrotoluene. Trinitrotoluene + 2 NADH + 2 H+ <=> 2-Hydroxylamino-4,6-dinitrotoluene + 2 NAD+ + H2O (R08042, EC 1.-.-.-). Catalysed by N-ethylmaleimide reductase: K6K41_26620.
  5-Fluoromuconolactone <=> 2-Maleylacetate. 5-Fluoromuconolactone + H2O <=> 2-Maleylacetate + Hydrofluoric acid (R08120, EC 3.1.1.45). Catalysed by carboxymethylenebutenolidase: K6K41_20655.
  4-Fluoromuconolactone <=> 2-Maleylacetate. 4-Fluoromuconolactone + H2O <=> 2-Maleylacetate + Hydrofluoric acid (R08121, EC 3.1.1.45). Catalysed by carboxymethylenebutenolidase: K6K41_20655.
  L-Fucose <=> L-Fucono-1,5-lactone. L-Fucose + NAD+ <=> L-Fucono-1,5-lactone + NADH + H+ (R08926, EC 1.1.1.122). Catalysed by D-threo-aldose 1-dehydrogenase: K6K41_19715, K6K41_20575.
  Ethanol <=> Acetaldehyde. Ethanol + 2 Ferricytochrome cL <=> Acetaldehyde + 2 Ferrocytochrome cL + 2 H+ (R09127, EC 1.1.2.7). Catalysed by methanol dehydrogenase (cytochrome c) subunit 1: K6K41_19550; methanol dehydrogenase (cytochrome c) subunit 2: K6K41_19565.
  2,3,5-Trichlorodienelactone <=> 2,3,5-Trichloromaleylacetate. 2,3,5-Trichlorodienelactone + H2O <=> 2,3,5-Trichloromaleylacetate (R09136, EC 3.1.1.45). Catalysed by carboxymethylenebutenolidase: K6K41_20655.
  3-Chloro-2-methyldienelactone <=> 3-Chloro-2-methylmaleylacetate. 3-Chloro-2-methyldienelactone + H2O <=> 3-Chloro-2-methylmaleylacetate (R09220, EC 3.1.1.45). Catalysed by carboxymethylenebutenolidase: K6K41_20655.
  2-Chloro-5-methyl-cis-dienelactone <=> 2-Chloro-5-methylmaleylacetate. 2-Chloro-5-methyl-cis-dienelactone + H2O <=> 2-Chloro-5-methylmaleylacetate (R09222, EC 3.1.1.45). Catalysed by carboxymethylenebutenolidase: K6K41_20655.
  (S)-Limonene <=> (4S)-Limonene-1,2-epoxide. (S)-Limonene + NADH + H+ + Oxygen <=> (4S)-Limonene-1,2-epoxide + NAD+ + H2O (R09385, EC 1.14.13.107). Catalysed by limonene 1,2-monooxygenase: K6K41_27575.
  (S)-Limonene <=> (4S)-Limonene-1,2-epoxide. (S)-Limonene + NADPH + Oxygen + H+ <=> (4S)-Limonene-1,2-epoxide + NADP+ + H2O (R09389, EC 1.14.13.107). Catalysed by limonene 1,2-monooxygenase: K6K41_27575.
  (R)-Limonene <=> Limonene-1,2-epoxide. (R)-Limonene + NADPH + Oxygen + H+ <=> Limonene-1,2-epoxide + NADP+ + H2O (R09393, EC 1.14.13.107). Catalysed by limonene 1,2-monooxygenase: K6K41_27575.
  D-erythro-3-Hydroxyaspartate <=> Glyoxylate + Glycine. D-erythro-3-Hydroxyaspartate <=> Glycine + Glyoxylate (R09718, EC 4.1.3.41). Catalysed by 3-hydroxy-D-aspartate aldolase: K6K41_18880.
  Methanesulfonic acid <=> Sulfite. Methanesulfonic acid + Reduced FMN + Oxygen <=> FMN + Sulfite + H2O + Formaldehyde (R10206, EC 1.14.14.34, 1.14.14.5). Catalysed by alkanesulfonate monooxygenase: ssuD (K6K41_01765), K6K41_18210.
  Oxamate <=> Ammonia + Oxalate. Oxamate + H2O <=> Oxalate + Ammonia (R11617, EC 3.5.1.126). Catalysed by oxamate amidohydrolase: K6K41_06525.

Other genes on the map:
  moxJ (K6K41_19555): mxaJ protein [K16254]
  moxG (K6K41_08330): cytochrome c-L [K16255]
  moxG (K6K41_19560): cytochrome c-L [K16255]
  K6K41_19595: VWA domain-containing protein [K16259]
  sfnG (K6K41_09425): dimethyl sulfone monooxygenase SfnG [K17228; EC 1.14.14.35]

Modules complete in this genome:
  Pentose phosphate pathway, oxidative phase, glucose-6P => ribulose-5P (M00006)
  Entner-Doudoroff pathway, glucose-6P => glyceraldehyde-3P + pyruvate (M00008)
  Assimilatory nitrate reduction, nitrate => ammonia (M00531)
